Lactobacillus sakei strain RI-404 (Tjmoutinho/Lactobacillus): Glycerolipid metabolism
Organism: Latilactobacillus sakei
3 reactions and 7 genes.
The model file names no subsystems; reactions are grouped by the subsystem or pathway that their identifiers have in BiGG, VMH, KEGG or MetaCyc, so a group may be only a fragment of its pathway.

- ATP + Glycerol <-> ADP + H+ + Glycerol-3-phosphate in the cytosol. ATP:glycerol 3-phosphotransferase (EC 2.7.1.30), encoded by 1599__SBML_DOT(SBML_DOT__peg_._237.
- NAD + Glycerol <-> NADH + H+ + D-Glyceraldehyde in the cytosol. Glycerol:NAD+ oxidoreductase (EC 1.1.1.-, 1.1.1.1, 1.1.1.21), encoded by 1599__SBML_DOT(SBML_DOT__peg_._1409 or 1599__SBML_DOT(SBML_DOT__peg_._1721 or 1599__SBML_DOT(SBML_DOT__peg_._71 or 1599__SBML_DOT(SBML_DOT__peg_._846.
- NAD + 1,3-Propanediol <-> NADH + H+ + 3-Hydroxypropanal in the cytosol. propane-1,3-diol:NAD+ 1-oxidoreductase (EC 1.1.1.202), encoded by 1599__SBML_DOT(SBML_DOT__peg_._866 or 1599__SBML_DOT(SBML_DOT__peg_._866.